# Cardiolipin Biosynthesis CL(8:0/a-15:0/i-19:0/i-22:0) (PW573992)

Organism: Bos taurus
Category: Metabolic
Propagated by homology from PW365198

## Description
Cardiolipin (CL) is an important component of the inner mitochondrial membrane where it constitutes about 20% of the total lipid composition. It is essential for the optimal function of numerous enzymes that are involved in mitochondrial energy metabolism (Wikipedia). Cardiolipin biosynthesis occurs mainly in the mitochondria, but there also exists an alternative synthesis route for CDP-diacylglycerol that takes place in the endoplasmic reticulum. This second route may supplement this pathway. All membrane-localized enzymes are coloured dark green in the image. First, dihydroxyacetone phosphate (or glycerone phosphate) from glycolysis is used by the cytosolic enzyme glycerol-3-phosphate dehydrogenase [NAD(+)] to synthesize sn-glycerol 3-phosphate. Second, the mitochondrial outer membrane enzyme glycerol-3-phosphate acyltransferase esterifies an acyl-group to the sn-1 position of sn-glycerol 3-phosphate to form 1-acyl-sn-glycerol 3-phosphate (lysophosphatidic acid or LPA). Third, the enzyme 1-acyl-sn-glycerol-3-phosphate acyltransferase converts LPA into phosphatidic acid (PA or 1,2-diacyl-sn-glycerol 3-phosphate) by esterifying an acyl-group to the sn-2 position of the glycerol backbone. PA is then transferred to the inner mitochondrial membrane to continue cardiolipin synthesis. Fourth, magnesium-dependent phosphatidate cytidylyltransferase catalyzes the conversion of PA into CDP-diacylglycerol. Fifth, CDP-diacylglycerol--glycerol-3-phosphate 3-phosphatidyltransferase synthesizes phosphatidylglycerophosphate (PGP). Sixth, phosphatidylglycerophosphatase and protein-tyrosine phosphatase dephosphorylates PGP to form phosphatidylglycerol (PG). Last, cardiolipin synthase catalyzes the synthesis of cardiolipin by transferring a phosphatidyl group from a second CDP-diacylglycerol to PG. It requires a divalent metal cation cofactor.

## Reactions among these elements
1. Dihydroxyacetone phosphate + NADH => Glycerol 3-phosphate + NAD; catalyst: Glycerol-3-phosphate dehydrogenase [NAD(+)], cytoplasmic (GPD1)
2. Octanoyl-CoA + Glycerol 3-phosphate => Coenzyme A + LysoPA(8:0/0:0); catalyst: Glycerol-3-phosphate acyltransferase (GNPAT)
3. LysoPA(8:0/0:0) + Anteisopentadecanoyl-CoA => Coenzyme A + PA(8:0/a-15:0); catalyst: 1-Acyl-sn-glycerol-3-phosphate acyltransferase epsilon

## Proteins
Glycerol-3-phosphate dehydrogenase [NAD(+)], cytoplasmic (GPD1, Q5EA88); Glycerol-3-phosphate dehydrogenase [NAD(+)], cytoplasmic (GPD1, Q2HJE6); Phosphatidate cytidylyltransferase 2 (CDS2, A0JNC1); CDP-diacylglycerol--glycerol-3-phosphate 3-phosphatidyltransferase, mitochondrial (PGS1, Q2KJ28); Glycerol-3-phosphate acyltransferase; 1-Acyl-sn-glycerol-3-phosphate acyltransferase epsilon; Phosphatidylglycerophosphatase and protein-tyrosine phosphatase 1; Cardiolipin synthase

## Genes in the diagram
GPAM, AGPAT4, PTPMT1, CRLS1

## Metabolites
Anteisopentadecanoyl-CoA; CDP-DG(i-19:0/i-22:0); Coenzyme A; Cytidine monophosphate; Cytidine triphosphate; Dihydroxyacetone phosphate; Glycerol 3-phosphate; Hydrogen Ion; LysoPA(8:0/0:0); NAD; NADH; Octanoyl-CoA; PA(8:0/a-15:0); PG(16:0/16:0); Phosphate; Pyrophosphate; Water